Blochmannia floridanus SEED model (ModelSEED/ProjectNotebooks): Histidine Biosynthesis
Organism: an organism or community that the file does not name
9 reactions and 7 genes.

- 2-Oxoglutarate + L-histidinol-phosphate <=> L-Glutamate + imidazole acetol-phosphate in the cytosol. 5-Amino-2-oxopentanoate:2-oxoglutarate aminotransferase (EC 2.6.1.9), encoded by peg.437.
- H2O + L-histidinol-phosphate => Phosphate + H+ + L-Histidinol in the cytosol. L-Histidinol-phosphate phosphohydrolase (EC 3.1.3.15), encoded by peg.438.
- NAD + L-Histidinol <=> NADH + H+ + L-Histidinal in the cytosol. L-Histidinol:NAD+ oxidoreductase (EC 1.1.1.23), encoded by peg.436.
- H2O + NAD + L-Histidinal <=> NADH + 2 H+ + L-Histidine in the cytosol. L-Histidinal:NAD+ oxidoreductase (EC 1.1.1.23), encoded by peg.436.
- ATP + PRPP => PPi + Phosphoribosyl-ATP in the cytosol. 1-(5-Phospho-D-ribosyl)-ATP:pyrophosphate phosphoribosyl-transferase (EC 2.4.2.17), encoded by peg.435.
- H2O + Phosphoribosyl-ATP => PPi + Phosphoribosyl-AMP in the cytosol. Phosphoribosyl-ATP pyrophosphohydrolase (EC 3.6.1.31), encoded by peg.442.
- H2O + Phosphoribosyl-AMP <=> phosphoribosylformiminoaicar-phosphate in the cytosol. 1-(5-phospho-D-ribosyl)-AMP 1,6-hydrolase (EC 3.5.4.19), encoded by peg.442.
- L-Glutamine + phosphoribulosylformimino-AICAR-phosphate => L-Glutamate + H+ + D-erythro-imidazol-glycerol-phosphate + AICAR in the cytosol. Imidazole-glycerol-3-phosphate synthase (EC 2.4.2.-), encoded by peg.439 and peg.441.
- D-erythro-imidazol-glycerol-phosphate => H2O + imidazole acetol-phosphate in the cytosol. D-erythro-1-(Imidazol-4-yl)glycerol 3-phosphate hydro-lyase (EC 4.2.1.19), encoded by peg.438.